Fatty Acid Degradation in an organism or community that the file does not name
Subsystem of SRR9220471.asm1 (Gibbons-Lab/2021_microbiome_course_data), a genome-scale metabolic model of an organism or community that the file does not name. It holds 3 reactions and 7 genes.
The model file names no subsystems; reactions are grouped by the subsystem or pathway that their identifiers have in BiGG, VMH, KEGG or MetaCyc, so a group may be only a fragment of its pathway.

1. Fatty acid  CoA ligase  tetradecanoate (FACOAL140)
   ATP + CoA + Tetradecanoate (n-C14:0) → AMP + Diphosphate + Tetradecanoyl-CoA (n-C14:0CoA)  (cytosol)
   Genes: k141_17_1 or k141_21_218 or k141_21_279 or k141_21_97 or k141_23_75

2. 3 hydroxyacyl CoA dehydratase  3 hydroxybutanoyl CoA (HBCE)
   (S)-3-Hydroxybutanoyl-CoA ⇌ (R)-3-Hydroxybutyryl-CoA  (cytosol)
   Genes: k141_21_330

3. R hydroxy acyl CoA thioesterase  C40 (HBRCH)
   (R)-3-Hydroxybutyryl-CoA + H2O → (R)-3-Hydroxybutanoate + CoA + H+  (cytosol)
   Genes: k141_19_460